One subsystem of Path2Models BMID000000142421, a genome-scale metabolic model of Enterobacter aerogenes EA1509E: 22 reactions and 45 genes.
The model assigns no subsystems; reactions are grouped by the KEGG pathway of their KEGG reaction, so a group may be only a fragment of its pathway. Arrows are two-way because the pipeline did not curate directions.

reaction | equation | compartment | EC | gene rule | PMID
Butanoyl-CoA:oxygen 2-oxidoreductase | H(+) + crotonoyl-CoA(4-) + FADH2 <=> H(+) + butanoyl-CoA + FAD | intracellular | 1.3.3.6, 1.3.8.1, 1.3.8.7, 1.3.99.-, 1.3.99.2, 1.3.99.3 | ST548_p5454 | -
butanal:NAD+ oxidoreductase (CoA-acylating) | H(+) + NADH(2-) + butanoyl-CoA <=> butanal + CoA + NAD(+) | intracellular | 1.2.1.10, 1.2.1.57 | ST548_p6530 | -
(S)-3-Hydroxybutanoyl-CoA:NAD+ oxidoreductase | H(+) + NADH(2-) + acetoacetyl-CoA(4-) <=> (S)-3-hydroxybutanoyl-CoA(4-) + NAD(+) | intracellular | 1.1.1.157, 1.1.1.211, 1.1.1.35 | ST548_p4668 or ST548_p8172 or ST548_p6672 or ST548_p7274 or ST548_p7826 | -
(S)-3-Hydroxybutanoyl-CoA hydro-lyase | H2O + crotonoyl-CoA(4-) <=> (S)-3-hydroxybutanoyl-CoA(4-) | intracellular | 4.2.1.-, 4.2.1.116, 4.2.1.17, 4.2.1.55 | ST548_p4668 or ST548_p7276 or ST548_p8172 | -
(S)-3-Hydroxybutanoyl-CoA 3-epimerase | (R)-3-hydroxybutanoyl-CoA(4-) <=> (S)-3-hydroxybutanoyl-CoA(4-) | intracellular | 5.1.2.3 | ST548_p4668 or ST548_p8172 | -
(S)-3-Hydroxybutanoyl-CoA:NADP+ oxidoreductase | H(+) + acetoacetyl-CoA(4-) + NADPH <=> (S)-3-hydroxybutanoyl-CoA(4-) + NADP(+) | intracellular | 1.1.1.157, 1.1.1.35 | ST548_p6672 or ST548_p7274 or ST548_p7826 or ST548_p4668 or ST548_p8172 | -
Succinate-semialdehyde:NADP+ oxidoreductase | 2 H(+) + succinate(2-) + NADPH <=> 4-oxobutanoate + H2O + NADP(+) | intracellular | 1.2.1.16, 1.2.1.79 | ST548_p5115 or ST548_p5514 or ST548_p6328 | -
Succinate-semialdehyde:NAD+ oxidoreductase | 2 H(+) + NADH(2-) + succinate(2-) <=> 4-oxobutanoate + H2O + NAD(+) | intracellular | 1.2.1.16, 1.2.1.24 | ST548_p5115 or ST548_p5514 or ST548_p6328 | -
(R)-3-Hydroxybutanoate:NAD+ oxidoreductase | (R)-3-hydroxybutanoate + NAD(+) <=> H(+) + NADH(2-) + acetoacetate | intracellular | 1.1.1.30 | ST548_p6670 | -
succinyl-CoA:acetoacetate CoA-transferase | acetoacetate + succinyl-CoA(5-) <=> acetoacetyl-CoA(4-) + succinate(2-) | intracellular | 2.8.3.5 | ST548_p6674 or ST548_p6675 | -
Acetyl-CoA:acetyl-CoA C-acetyltransferase | CoA + acetoacetyl-CoA(4-) <=> 2 acetyl-CoA(4-) | intracellular | 2.3.1.16, 2.3.1.9 | ST548_p3520 or ST548_p6673 | -
Acetyl-CoA:formate C-acetyltransferase | CoA + pyruvate <=> acetyl-CoA(4-) + formate | intracellular | 1.97.1.4, 2.3.1.54 | ST548_p5082 or ST548_p6035 or ST548_p6120 or ST548_p7534 or ST548_p5350 or ST548_p5351 or ST548_p5352 | -
pyruvate:ferredoxin 2-oxidoreductase (CoA-acetylating) | H(+) + CO(2) + reduced ferredoxin + acetyl-CoA(4-) <=> CoA + oxidized ferredoxin + pyruvate | intracellular | 1.2.7.-, 1.2.7.1 | ST548_p5082 or ST548_p5350 or ST548_p5351 or ST548_p5352 or ST548_p6035 or ST548_p6120 or ST548_p7534 or ST548_p7296 | -
pyruvate:pyruvate acetaldehydetransferase (decarboxylating) | H(+) + 2 pyruvate <=> CO(2) + 2-acetyllactate | intracellular | 2.2.1.6, 4.1.3.18 | ST548_p3414 or ST548_p4427 or ST548_p4428 or ST548_p4599 or ST548_p4600 or ST548_p5311 or ST548_p5312 or ST548_p6666 | -
2-Acetolactate carboxy-lyase | H(+) + 2-acetyllactate <=> CO(2) + (R)-acetoin | intracellular | 4.1.1.5 | ST548_p6667 | -
(R,R)-Butane-2,3-diol:NAD+ oxidoreductase | H(+) + NADH(2-) + (R)-acetoin <=> (R,R)-butane-2,3-diol + NAD(+) | intracellular | 1.1.1.4 | ST548_p6665 | -
(R)-Malate:NAD+ oxidoreductase (decarboxylating) | (R)-malate(2-) + NAD(+) <=> NADH(2-) + CO(2) + pyruvate | intracellular | 1.1.1.83 | ST548_p6331 | -
(R)-Acetoin:NAD+ oxidoreductase | H(+) + NADH(2-) + butane-2,3-dione <=> (R)-acetoin + NAD(+) | intracellular | 1.1.1.303, 1.1.1.4, 1.1.1.5 | ST548_p6665 | -
Butanoyl-CoA:(acceptor) 2,3-oxidoreductase | H(+) + NADH(2-) + crotonoyl-CoA(4-) <=> butanoyl-CoA + NAD(+) | intracellular | 1.3.1.44, 1.3.8.1, 1.3.99.2 | ST548_p5454 | -
4-aminobutyrate transaminase (pyruvate dependent) | 4-oxobutanoate + L-alanine zwitterion <=> 4-aminobutanoate + pyruvate | intracellular | 2.6.1.-, 2.6.1.96 | ST548_p6333 | -
4-aminobutanoate:2-oxoglutarate aminotransferase | 4-oxobutanoate + L-glutamate <=> 4-aminobutanoate + 2-oxoglutarate | intracellular | 2.6.1.19 | ST548_p6333 | -
Succinate:ubiquinone oxidoreductase | succinate(2-) + Ubiquinone <=> Ubiquinol + fumarate(2-) | intracellular | 1.3.5.1 | ST548_p4864 or ST548_p4865 or ST548_p4866 or ST548_p4867 or ST548_p5918 or ST548_p5919 or ST548_p5920 or ST548_p5921 or ST548_p6811 | -

Genes: ST548_p5454, ST548_p4668, ST548_p8172, ST548_p6672, ST548_p7274, ST548_p7826, ST548_p7276, ST548_p3520, ST548_p6673, ST548_p6670, ST548_p6674, ST548_p6675, ST548_p5115, ST548_p5514, ST548_p6328, ST548_p6333, ST548_p3414, ST548_p4427, ST548_p4428, ST548_p4599, ST548_p4600, ST548_p5311, ST548_p5312, ST548_p6666, ST548_p5082, ST548_p6035, ST548_p6120, ST548_p7534, ST548_p5350, ST548_p5351, ST548_p5352, ST548_p6530, ST548_p6331, ST548_p6667, ST548_p6665, ST548_p7296, ST548_p4864, ST548_p4865, ST548_p4866, ST548_p4867, ST548_p5918, ST548_p5919, ST548_p5920, ST548_p5921, ST548_p6811

Subsystem: Butanoate metabolism